Fatty acid oxidation in Escherichia coli KTE82
Subsystem of AGORA2 Escherichia coli KTE82, a genome-scale metabolic model of Escherichia coli KTE82, version 2.01. It holds 20 reactions and 23 genes.

1. acetyl-CoA C-acyltransferase (butanoyl-CoA) (r) (ACACT2r), EC 2.3.1.16
   Acetyl-CoA + Butanoyl-CoA <-> 3-Oxohexanoyl-CoA + CoA  (cytosol)
   Genes: (WGM_RS11080 or WGM_RS03695 or WP_000531919.1 or WGM_RS11655 or WP_000438702.1) or (WGM_RS08760 or WGM_RS03695 or WGM_RS11655 or WP_000786526.1 or WP_000656042.1 or WGM_RS11080)
   MetaNetX MNXR343

2. acetyl-CoA C-acyltransferase (hexanoyl-CoA) (r) (ACACT3r), EC 2.3.1.16
   Acetyl-CoA + Hexanoyl-CoA (n-C6:0CoA) <-> 3-Oxooctanoyl-CoA + CoA  (cytosol)
   Genes: WGM_RS03695 or WGM_RS11655 or WP_000531919.1 or WGM_RS11080 or WP_000438702.1
   MetaNetX MNXR344

3. acetyl-CoA C-acyltransferase (octanoyl-CoA) (r) (ACACT4r), EC 2.3.1.16
   Acetyl-CoA + Octanoyl-CoA (n-C8:0CoA) <-> 3-Oxodecanoyl-CoA + CoA  (cytosol)
   Genes: WGM_RS11080 or WGM_RS03695 or WGM_RS11655 or WP_000531919.1 or WP_000438702.1
   MetaNetX MNXR345

4. acetyl-CoA C-acyltransferase (decanoyl-CoA) (r) (ACACT5r), EC 2.3.1.16
   Acetyl-CoA + Decanoyl-CoA (n-C10:0CoA) <-> 3-Oxododecanoyl-CoA + CoA  (cytosol)
   Genes: WP_000438702.1 or WP_000531919.1 or WGM_RS11655 or WGM_RS03695 or WGM_RS11080
   MetaNetX MNXR346

5. acetyl-CoA C-acyltransferase (dodecanoyl-CoA) (r) (ACACT6r), EC 2.3.1.16
   Acetyl-CoA + Dodecanoyl-CoA (n-C12:0CoA) <-> 3-Oxotetradecanoyl-CoA + CoA  (cytosol)
   Genes: WP_000438702.1 or WGM_RS11080 or WGM_RS03695 or WGM_RS11655 or WP_000531919.1
   MetaNetX MNXR347

6. acetyl-CoA C-acyltransferase (tetradecanoyl-CoA) (r) (ACACT7r), EC 2.3.1.16
   Acetyl-CoA + Tetradecanoyl-CoA (n-C14:0CoA) <-> 3-oxopalmitoyl-CoA(4-) + CoA  (cytosol)
   Genes: WP_000438702.1 or WGM_RS03695 or WGM_RS11655 or WP_000531919.1 or WGM_RS11080
   MetaNetX MNXR348

7. O-Acylcarnitine acylhydrolase (ACAH)
   H2O + O-Acylcarnitine <-> R total + L-Carnitine + H+  (cytosol)
   Genes: WP_000815435.1 or WGM_RS20330

8. crotonobetainyl-CoA: carnitine CoA transferase (CRNCBCT), EC 2.8.3.21
   L-Carnitine + crotonobetainyl-CoA <-> L-Carnitinyl-CoA + crotonobetaine  (cytosol)
   Genes: WGM_RS24305
   MetaNetX MNXR94174

9. Butyrobetainyl-CoA conversion to crotonobetainyl-CoA (BBTCOAOX)
   gamma-butyrobetainyl-CoA + NAD+ <-> crotonobetainyl-CoA + H+ + NADH  (cytosol)

10. Acylcoa Hydrolase, Cis, Cis-11, 14-Eicosadienoyl Coenzyme A (CE4843HYDc)
   cis,cis-11,14-eicosadienoyl-CoA + H2O -> CoA + Cis,Cis-11,14-Eicosadienoic Acid + H+  (cytosol)
   Genes: WP_000425460.1 or WGM_RS12005 or WGM_RS22600 or WP_000419039.1

11. (13Z,16Z)-Docosadi-13,16-enoyl-CoA hydrolase (DCOAH)
   (13Z,16Z)-Docosadi-13,16-enoyl-CoA + H2O <-> CoA + 13,16-Docosadienoic acid + 2 H+  (cytosol)
   Genes: WP_000419039.1 or WGM_RS12005 or WP_000425460.1 or WGM_RS22600

12. fatty-acyl-ACP hydrolase (FA80ACPHi), EC 3.1.2.21
   H2O + Octanoyl-ACP (n-C8:0ACP) -> acyl carrier protein + H+ + octanoate (n-C8:0)  (cytosol)
   Genes: WGM_RS12005 or WP_000425460.1 or WGM_RS22600 or WP_000419039.1
   MetaNetX MNXR82687

13. Acetyl Coenzyme A Acp Transacylase (ACOATA), EC 2.3.1.38
   acyl carrier protein + Acetyl-CoA <-> Acetyl-ACP + CoA  (cytosol)
   Genes: WGM_RS18525 and WGM_RS18505
   MetaNetX MNXR35617

14. fatty-acyl-ACP hydrolase (FAACPH)
   Decanoyl-ACP (n-C10:0ACP) + H2O <-> acyl carrier protein + caprate + H+  (cytosol)
   Genes: WGM_RS12005 or WP_000425460.1 or WGM_RS22600 or WP_000419039.1

15. Malonyl Coenzyme A-Acp Transacylase (MCOATA), EC 2.3.1.85
   acyl carrier protein + Malonyl-CoA <-> CoA + Malonyl-[acyl-carrier protein]  (cytosol)
   Genes: WGM_RS18520
   MetaNetX MNXR35619

16. (3S)-3-Hydroxyacyl-CoA:NAD+ oxidoreductase (HACLCOAOR)
   (S)-3-Hydroxyacyl-CoA + NAD+ <-> 3-Oxoacyl-CoA + H+ + NADH  (cytosol)
   Genes: WGM_RS03690 or WGM_RS11085

17. Palmitoyl Coenzyme A Hydrolase (HMR_0366), EC 3.1.2.2
   clupanodonyl CoA + H2O -> clupanodonic acid + CoA + H+  (cytosol)
   Genes: WP_000425460.1 or WGM_RS12005 or WGM_RS22600 or WP_000419039.1

18. Palmitoyl Coenzyme A Hydrolase (HMR_0382), EC 3.1.2.2
   11Z,14Z,17Z-Eicosatrienoyl Coenzyme A + H2O -> 11,14,17-Eicosatrienoic acid + CoA + H+  (cytosol)
   Genes: WP_000425460.1 or WGM_RS22600 or WGM_RS12005 or WP_000419039.1

19. Palmitoyl Coenzyme A Hydrolase (HMR_0414), EC 3.1.2.2
   adrenyl coenzyme A + H2O -> adrenic acid + CoA + H+  (cytosol)
   Genes: WGM_RS12005 or WP_000425460.1 or WGM_RS22600 or WP_000419039.1

20. Palmitoyl-CoA:retinol O-acyltransferase (PCOAAT)
   O2 + Palmitoyl-CoA (n-C16:0CoA) + All-trans-Retinol -> Retinyl Palmitate + CoA + H2O  (cytosol)
   Genes: WGM_RS11300 or WP_000582992.1 or WP_000086716.1